# Styrene degradation - Burkholderia thailandensis H0587
KEGG pathway btz00643
Organism: Burkholderia thailandensis H0587 (Prokaryotes > Bacteria > Betaproteobacteria > Burkholderia)
The steps and any description are KEGG's general ones. This genome's genes are matched to them by orthology.
Class: Metabolism > Xenobiotics biodegradation and metabolism

## Reactions
- Homogentisate => 4-Maleylacetoacetate. Homogentisate + Oxygen <=> 4-Maleylacetoacetate (R02519, EC 1.13.11.5). Catalysed by homogentisate 1,2-dioxygenase: hmgA (BTL_1090).
- 4-Maleylacetoacetate <=> 4-Fumarylacetoacetate (R03181, EC 5.2.1.2). Catalysed by maleylacetoacetate isomerase: maiA (BTL_3259).
- 4-Fumarylacetoacetate => Fumarate + Acetoacetate. Acetoacetate + Fumarate <=> 4-Fumarylacetoacetate + H2O (R01364, EC 3.7.1.2). Catalysed by fumarylacetoacetase: fahA (BTL_1091); fumarylacetoacetate (FAA) hydrolase: BTL_3363.
- Acrylamide => Acrylic acid. Acrylic acid + Ammonia <=> Acrylamide + H2O (R05551, EC 3.5.1.4). Catalysed by amidase: BTL_2606, BTL_4244, BTL_4253, BTL_504, BTL_5078, BTL_5438.
- Phenylacetaldehyde => Phenylacetic acid. Phenylacetaldehyde + NAD+ + H2O <=> Phenylacetic acid + NADH + H+ (R02536, EC 1.2.1.39). Catalysed by phenylacetaldehyde dehydrogenase: BTL_318, BTL_4300, BTL_5448.
- 2-Phenylacetamide => Phenylacetic acid. 2-Phenylacetamide + H2O <=> Phenylacetic acid + Ammonia (R02540, EC 3.5.1.4). Catalysed by amidase: BTL_2606, BTL_4244, BTL_4253, BTL_504, BTL_5078, BTL_5438.
